Folate biosynthesis in Acidiphilium multivorum (strain DSM 11245 / JCM 8867 / AIU301)
Subsystem of Path2Models BMID000000140579, a genome-scale metabolic model of Acidiphilium multivorum (strain DSM 11245 / JCM 8867 / AIU301). It holds 23 reactions and 20 genes.
The model assigns no subsystems; reactions are grouped by the KEGG pathway of their KEGG reaction, so a group may be only a fragment of its pathway. Arrows are two-way because the pipeline did not curate directions.

- H(+) + dihydrofolate(2-) + ADP + phosphate <-> ATP + L-glutamate + 7,8-dihydropteroate in the intracellular. 7,8-dihydropteroate:L-glutamate ligase (ADP-forming) (EC 6.3.2.12, 6.3.2.17), encoded by ACMV_10690 or MetaCyc_GI8V_1084_MONOMER. KEGG R02237.
- 2-Amino-4-hydroxy-6-hydroxymethyl-7,8-dihydropteridine diphosphate + 4-aminobenzoate <-> diphosphate(3-) + 7,8-dihydropteroate in the intracellular. 2-amino-4-hydroxy-6-hydroxymethyl-7,8-dihydropteridine-diphosphate:4-aminobenzoate 2-amino-4-hydroxydihydropteridine-6-methenyltransferase (EC 2.5.1.15), encoded by ACMV_10970 or MetaCyc_GI8V_1112_MONOMER. KEGG R03067.
- H2O + 7,8-dihydropteroate <-> 4-aminobenzoate + 2-amino-6-(hydroxymethyl)-7,8-dihydropteridin-4-ol in the intracellular. 2-amino-4-hydroxy-6-hydroxymethyl-7,8-dihydropteridine:4-aminobenzoate 2-amino-4-hydroxydihydropteridine-6-methenyltransferase (EC 2.5.1.15), encoded by ACMV_10970. KEGG R03066.
- H(+) + 2-Amino-4-hydroxy-6-hydroxymethyl-7,8-dihydropteridine diphosphate + AMP <-> ATP + 2-amino-6-(hydroxymethyl)-7,8-dihydropteridin-4-ol in the intracellular. ATP:2-amino-4-hydroxy-6-hydroxymethyl-7,8-dihydropteridine 6'-pyrophosphotransferase (EC 2.7.6.3), encoded by ACMV_06030 or MetaCyc_GI8V_612_MONOMER. KEGG R03503.
- 7,8-dihydroneopterin <-> glycolaldehyde + 2-amino-6-(hydroxymethyl)-7,8-dihydropteridin-4-ol in the intracellular. 2-amino-4-hydroxy-6-(D-erythro-1,2,3-trihydroxypropyl)-7,8-dihydropteridine glycolaldehyde-lyase (EC 4.1.2.25), encoded by ACMV_27980 or MetaCyc_GI8V_2847_MONOMER. KEGG R03504.
- H(+) + pyruvate + 4-aminobenzoate <-> 4-amino-4-deoxychorismate(1-) in the intracellular. 4-amino-4-deoxychorismate pyruvate-lyase (EC 4.1.3.38), no gene assigned. KEGG R05553.
- chorismate(2-) + L-glutamine zwitterion <-> 4-amino-4-deoxychorismate(1-) + L-glutamate in the intracellular. chorismate:L-glutamine aminotransferase (EC 2.6.1.85), encoded by MetaCyc_GI8V_3904_MONOMER. KEGG R01716.
- Tetrahydrofolyl-[Glu](n) + ATP + L-glutamate <-> Tetrahydrofolyl-[Glu](n) + ADP + phosphate in the intracellular. Tetrahydrofolyl-[Glu](n):L-glutamate gamma-ligase (ADP-forming) (EC 6.3.2.17), encoded by ACMV_10690. KEGG R04241.
- ATP + (6S)-5,6,7,8-tetrahydrofolate + L-glutamate <-> a tetrahydrofolate-glutamate + ADP + phosphate in the intracellular. Tetrahydrofolate:L-glutamate gamma-ligase (ADP-forming) (EC 6.3.2.17), encoded by ACMV_10690. KEGG R00942.
- H2O + GTP <-> diphosphate(3-) + cyclic pyranopterin monophosphate hydrate in the intracellular. GTP 8,9-lyase (cyclic pyranopterin monophosphate-forming) (EC 4.1.99.18), encoded by ACMV_12720 or ACMV_16510. KEGG R09394.
- cyclic pyranopterin monophosphate hydrate + 2 a sulfur acceptor <-> Molybdopterin in the intracellular. R09395, encoded by ACMV_20690 or ACMV_20700. KEGG R09395.
- H2O + 7,8-dihydroneopterin 3'-triphosphate(4-) <-> H(+) + diphosphate(3-) + 7,8-dihydroneopterin 3'-phosphate(2-) in the intracellular. R04638 (EC 3.6.1.-, 3.6.1.n4), no gene assigned. KEGG R04638.
- phosphate + 7,8-dihydroneopterin <-> 7,8-dihydroneopterin 3'-phosphate(2-) + H2O in the intracellular. R04621 (EC 3.6.1.-), no gene assigned. KEGG R04621.
- H(+) + H2O + GTP <-> Formamidopyrimidine nucleoside triphosphate in the intracellular. GTP 8,9-hydrolase (EC 3.5.4.16), encoded by ACMV_29860. KEGG R00428.
- H2O + Formamidopyrimidine nucleoside triphosphate <-> 2 H(+) + formate + triaminopyrimidine triphosphate in the intracellular. formamidopyrimidine nucleoside triphosphate amidohydrolase (EC 3.5.4.16), encoded by ACMV_29860. KEGG R05046.
- H(+) + triaminopyrimidine triphosphate <-> 2,5-Diamino-6-(5'-triphosphoryl-3',4'-trihydroxy-2'-oxopentyl)- amino-4-oxopyrimidine in the intracellular. 2,5-Diaminopyrimidine nucleoside triphosphate mutase (EC 3.5.4.16), encoded by ACMV_29860. KEGG R05048.
- H(+) + H2O + 7,8-dihydroneopterin 3'-triphosphate(4-) <-> 2,5-Diamino-6-(5'-triphosphoryl-3',4'-trihydroxy-2'-oxopentyl)- amino-4-oxopyrimidine in the intracellular. 2-Amino-4-hydroxy-6-(erythro-1,2,3-trihydroxypropyl) dihydropteridine triphosphate hydrolase (EC 3.5.4.16), encoded by ACMV_29860. KEGG R04639.
- H(+) + H2O + 7-cyano-7-deazaguanine + ADP + phosphate <-> NH4(+) + ATP + 7-carboxy-7-deazaguanine in the intracellular. 7-carboxy-7-carbaguanine:ammonia ligase (ADP-forming) (EC 6.3.4.20), encoded by ACMV_24200 or MetaCyc_GI8V_2460_MONOMER. KEGG R09978.
- H(+) + 6-carboxy-5,6,7,8-tetrahydropterin <-> NH4(+) + 7-carboxy-7-deazaguanine in the intracellular. 6-carboxy-5,6,7,8-tetrahydropterin ammonia-lyase (EC 4.3.99.3), no gene assigned. KEGG R10002.
- 3 H(+) + 7-cyano-7-deazaguanine + 2 NADPH <-> 7-ammoniomethyl-7-deazaguanine + 2 NADP(+) in the intracellular. 7-aminomethyl-7-carbaguanine:NADP+ oxidoreductase (EC 1.7.1.13), encoded by ACMV_13880 or MetaCyc_GI8V_1409_MONOMER. KEGG R07605.
- H(+) + dihydrofolate(2-) + NADPH <-> NADP(+) + (6S)-5,6,7,8-tetrahydrofolate in the intracellular. 5,6,7,8-tetrahydrofolate:NADP+ oxidoreductase (EC 1.5.1.3), no gene assigned. KEGG R00939.
- H(+) + triphosphate(4-) + 6-pyruvoyl-5,6,7,8-tetrahydropterin <-> H(+) + 7,8-dihydroneopterin 3'-triphosphate(4-) in the intracellular. 2-amino-4-hydroxy-6-(erythro-1,2,3-trihydroxypropyl) dihydropteridine triphosphate lyase (EC 4.2.3.12), encoded by ACMV_30860 or MetaCyc_GI8V_3138_MONOMER. KEGG R04286.
- H(+) + H2O + 7,8-dihydroneopterin 3'-triphosphate(4-) <-> 2 H(+) + 6-carboxy-5,6,7,8-tetrahydropterin + triphosphate(4-) + acetaldehyde in the intracellular. 7,8-dihydroneopterin 3'-triphosphate acetaldehyde-lyase (6-carboxy-5,6,7,8-tetrahydropterin and triphosphate-forming) (EC 4.1.2.50), encoded by ACMV_30860 or MetaCyc_GI8V_3138_MONOMER. KEGG R09959.